Pathway: Valine, leucine and isoleucine degradation - Mycoplasmoides gallisepticum NC06_2006.080-5-2P
KEGG pathway mgn00280
Organism: Mycoplasmoides gallisepticum NC06_2006.080-5-2P (Prokaryotes > Bacteria > Mycoplasmatota > Mycoplasmoides)
The steps and any description are KEGG's general ones. This genome's genes are matched to them by orthology.
Class: Metabolism > Amino acid metabolism

Reactions:
  Enzyme N6-(dihydrolipoyl)lysine => Enzyme N6-(lipoyl)lysine. Enzyme N6-(dihydrolipoyl)lysine + NAD+ <=> Enzyme N6-(lipoyl)lysine + NADH + H+ (R07618, EC 1.8.1.4). Catalysed by dihydrolipoyl dehydrogenase: lpd (HFMG06NCA_3590).
  (S)-Methylmalonate semialdehyde => Methylmalonate. (S)-Methylmalonate semialdehyde + NAD+ + H2O <=> Methylmalonate + NADH + H+ (R03869, EC 1.2.1.3). Catalysed by aldehyde dehydrogenase (NAD+): HFMG06NCA_5178, HFMG06NCA_5340.
